One subsystem of GCF_964063155.1_Pediococcus_parvulus_IOEB-9646_protein_gapfilled_noO2_appliedMedium (Shinzen31/models_gapfilled), a genome-scale metabolic model of an organism or community that the file does not name: 4 reactions and 7 genes.
The model file names no subsystems; reactions are grouped by the subsystem or pathway that their identifiers have in BiGG, VMH, KEGG or MetaCyc, so a group may be only a fragment of its pathway.

1. L-Arabitol:NADP+ 1-oxidoreductase, EC 1.1.1.21
   NADP + L-Lyxitol <=> NADPH + L-Arabinose + H+  (cytosol)
   Genes: WP_068807006.1 or WP_057784435.1 or WP_367366058.1 or WP_068806390.1

2. UTP:alpha-D-glucose-1-phosphate uridylyltransferase, EC 2.7.7.9
   UTP + Glucose-1-phosphate => PPi + UDP-glucose  (cytosol)
   Genes: WP_057784347.1

3. L-lyxose aldose-ketose-isomerase, EC 5.3.1.-
   L-Lyxulose <=> L-Lyxose  (cytosol)
   Genes: WP_367365474.1

4. ATP:L-xylulose 1-phosphotransferase, EC 2.7.1.5
   ATP + L-Lyxulose => L-Xylulose 1-phosphate + ADP + H+  (cytosol)
   Genes: WP_367365475.1

Genes: WP_068807006.1, WP_057784435.1, WP_367366058.1, WP_068806390.1, WP_057784347.1, WP_367365474.1, WP_367365475.1

Subsystem: Pentose and glucuronate interconversions